GCA_900447045.1 (dienerlab/2026_strain_course): UTP and CTP dephosphorylation II
Organism: an organism or community that the file does not name
3 reactions and 6 genes.

- H2O + ATP => Phosphate + H+ + ADP in the cytosol. ATP phosphohydrolase (protein-secreting) (EC 7.1.2.2), encoded by UAWH01000005_1_245 or UAWH01000005_1_546 or UAWH01000014_1_1110 or UAWH01000014_1_349 or UAWH01000014_1_737.
- NH3 + ATP + UTP => Phosphate + 2 H+ + ADP + CTP in the cytosol. UTP:ammonia ligase(ADP-forming) (EC 6.3.4.2), encoded by UAWH01000014_1_1201.
- H2O + ATP + L-Glutamine + UTP => Phosphate + 2 H+ + ADP + L-Glutamate + CTP in the cytosol. UTP:L-glutamine amido-ligase (ADP-forming) (EC 6.3.4.2), encoded by UAWH01000014_1_1201.

Genes: UAWH01000005_1_245, UAWH01000005_1_546, UAWH01000014_1_1110, UAWH01000014_1_349, UAWH01000014_1_737, UAWH01000014_1_1201